One subsystem of 1218173.9 (emmamglass/ProbioticsAndWomensHealth), a genome-scale metabolic model of Alkalihalobacillus alcalophilus ATCC 27647 = CGMCC 1.3604: 11 reactions and 26 genes.
The model file names no subsystems; reactions are grouped by the subsystem or pathway that their identifiers have in BiGG, VMH, KEGG or MetaCyc, so a group may be only a fragment of its pathway.
Gene identifiers with a prefix, such as ppsc:EHS13_15065, appear to be sequence matches in KEGG and can belong to other species.

1. (R)-S-Lactoylglutathione methylglyoxal-lyase (isomerizing), EC 4.4.1.5
   (R)-S-Lactoylglutathione ⇌ GSH + 2-Oxopropanal  (cytosol)
   Genes: ppsc:EHS13_15065 or ble:BleG1_3537 or aad:TC41_1367 or cle:Clole_2373 or pvo:PVOR_26785 or mff:MFFC18_16690 or abs:AZOBR_100289

2. Glyoxalase Ii, EC 3.1.2.6
   H2O + (R)-S-Lactoylglutathione ⇌ D-Lactate + GSH + H+  (cytosol)
   Genes: phx:KGNDJEFE_00345 or sto:STK_20220 or lot:AXF11_01110 or roc:HF520_14930 or asul:DFR86_10350 or bkw:BkAM31D_17055 or aat:D11S_1756 or ebv:F0358_15315 or bon:A361_28340 or myg:ASO20_01050 or mmar:MODMU_0804

3. ATP:acetate adenylyltransferase, EC 6.2.1.1
   ATP + Acetate → Acetyl adenylate + PPi  (cytosol)
   Genes: bpf:BpOF4_03790

4. Acetyl Adenylate:Coa Acetyltransferase, EC 6.2.1.1
   CoA + Acetyl adenylate ⇌ AMP + Acetyl-CoA + H+  (cytosol)
   Genes: bpf:BpOF4_03790

5. Pyruvate Formate Lyase, EC 2.3.1.54
   CoA + Pyruvate ⇌ Acetyl-CoA + Formate  (cytosol)
   Genes: afl:Aflv_2793

6. Malate Synthase, EC 2.3.3.9, 4.1.3.2
   H2O + Acetyl-CoA + Glyoxalate → CoA + H+ + L-Malate  (cytosol)
   Genes: bacq:DOE78_20710

7. (S)-Malate:(acceptor) oxidoreductase, EC 1.1.5.4
   FAD + L-Malate ⇌ Oxaloacetate + FADH2  (cytosol)
   Genes: meku:HUW50_21415

8. Phosphoenolpyruvate Carboxylase, EC 4.1.1.31
   H2O + CO2 + Phosphoenolpyruvate ⇌ Phosphate + Oxaloacetate + H+  (cytosol)
   Genes: bkw:BkAM31D_10395

9. 'malic' enzyme, EC 1.1.1.38, 1.1.1.39
   NAD + L-Malate ⇌ NADH + CO2 + Pyruvate  (cytosol)
   Genes: bkw:BkAM31D_18705

10. Ppdk, EC 2.7.9.1
   ATP + Phosphate + Pyruvate → Phosphoenolpyruvate + PPi + AMP + 2 H+  (cytosol)
   Genes: bck:BCO26_1366

11. NTP:pyruvate O2-phosphotransferase, EC 2.7.1.40
   NTP + Pyruvate ⇌ NDP + Phosphoenolpyruvate + H+  (cytosol)
   Genes: bkw:BkAM31D_18675

Subsystem: Pyruvate metabolism